R. opacus model B (LBLQMM/RhodococcusGSM): Anaplerotic Reactions
Organism: an organism or community that the file does not name
8 reactions and 10 genes.
The model file names no subsystems; reactions are grouped by the subsystem or pathway that their identifiers have in BiGG, VMH, KEGG or MetaCyc, so a group may be only a fragment of its pathway.

reaction | equation | compartment | EC | gene rule | PMID
ICL: Isocitrate lyase | Isocitrate -> Glyoxylate + Succinate | cytosol | 4.1.3.1 | WP_005251848.1 | -
MALS: Malate synthase | Acetyl-CoA + Glyoxylate + H2O -> CoA + H+ + L-Malate | cytosol | 2.3.3.9 | WP_025432825.1 | -
ME1: Malic enzyme (NAD) | L-Malate + NAD+ -> CO2 + NADH + Pyruvate | cytosol | 1.1.1.38, 1.1.1.39 | WP_005249923.1 | -
ME2: Malic enzyme (NADP) | L-Malate + NADP+ -> CO2 + NADPH + Pyruvate | cytosol | 1.1.1.40 | WP_005249923.1 or WP_005251018.1 | -
PPA: Inorganic diphosphatase | H2O + Diphosphate -> H+ + 2 Phosphate | cytosol | 3.6.1.1 | WP_005238835.1 or WP_005238854.1 or WP_005244982.1 | -
PPA2: Inorganic triphosphatase | H2O + Inorganic triphosphate -> H+ + Phosphate + Diphosphate | cytosol | 3.6.1.25 | WP_005238854.1 | -
PPC: Phosphoenolpyruvate carboxylase | CO2 + H2O + Phosphoenolpyruvate -> H+ + Oxaloacetate + Phosphate | cytosol | 4.1.1.31 | WP_025432533.1 or WP_085990793.1 | -
PPCK: Phosphoenolpyruvate carboxykinase | ATP + Oxaloacetate -> ADP + CO2 + Phosphoenolpyruvate | cytosol | 4.1.1.49 | WP_005243743.1 | -

Genes: WP_005251848.1, WP_025432825.1, WP_005249923.1, WP_005251018.1, WP_005238835.1, WP_005238854.1, WP_005244982.1, WP_025432533.1, WP_085990793.1, WP_005243743.1